One subsystem of 1033741.6 (emmamglass/ProbioticsAndWomensHealth), a genome-scale metabolic model of Microvirga massiliensis: 9 reactions and 30 genes.
The model file names no subsystems; reactions are grouped by the subsystem or pathway that their identifiers have in BiGG, VMH, KEGG or MetaCyc, so a group may be only a fragment of its pathway.
The model names genes by KEGG entries, such as upi:EJG51_007175. These are probably homologs, not this organism's own genes.

1. Hexokinase, EC 2.7.1.1, 2.7.1.2
   D-Glucose + ATP <=> D-glucose-6-phosphate + ADP + H+  (cytosol)
   Genes: upi:EJG51_007175 or mtim:DIR46_18455 or azr:CJ010_12065 or mico:GDR74_16930 or cfu:CFU_1446 or masw:AM586_23275

2. ATP:streptomycin 6-phosphotransferase, EC 2.7.1.72
   Streptomycin + ATP <=> Streptomycin 6-phosphate + ADP + H+  (cytosol)
   Genes: abf:AMK58_13030

3. Dttp:Alpha-D-Glucose-1-Phosphate Thymidylyltransferase, EC 2.7.7.24
   Glucose-1-phosphate + TTP <=> dTDPglucose + PPi  (cytosol)
   Genes: mico:GDR74_16180 or xyl:ET495_09035 or moc:BB934_05290 or bof:FQV39_19380

4. Dtdp-Glucose 4,6-Dehydratase, EC 4.2.1.46
   dTDPglucose => H2O + dTDP-4-oxo-6-deoxy-D-glucose  (cytosol)
   Genes: moc:BB934_05300 or aii:E4K63_02220

5. dTDP-4-dehydro-6-deoxy-D-glucose 3,5-epimerase, EC 5.1.3.13
   dTDP-4-oxo-6-deoxy-D-glucose <=> dTDP-4-oxo-L-rhamnose  (cytosol)
   Genes: ros:CTJ15_03975 or cdq:BOQ54_15565 or psd:DSC_01875 or noh:G5V57_31515

6. Dtdp-4-Dehydrorhamnose Reductase, EC 1.1.1.133
   dTDP-4-oxo-L-rhamnose + NADPH + H+ <=> dTDP-rhamnose + NADP  (cytosol)
   Genes: ros:CTJ15_03970 or moc:BB934_08065 or mico:GDR74_17395

7. 1D-myo-inositol-3-phosphate lyase (isomerizing), EC 5.5.1.4
   6-O-phosphonato-alpha-D-glucopyranose => Inositol 3-phosphate  (cytosol)
   Genes: mico:GDR74_16165

8. Myo-Inositol-1(Or 4)-Monophosphatase, EC 3.1.3.25
   Inositol 3-phosphate + H2O => Phosphate + L-Inositol  (cytosol)
   Genes: mico:GDR74_04040 or moc:BB934_06590 or moc:BB934_02480 or hne:HNE_1365

9. myo-Inositol:NAD+ 2-oxidoreductase, EC 1.1.1.18
   L-Inositol + NAD <=> 2-Inosose + NADH + H+  (cytosol)
   Genes: pfla:Pflav_072520 or smi:BN406_06727 or arf:AR1Y2_2785 or moc:BB934_10825 or abac:LuPra_02141

Genes: ros:CTJ15_03970, moc:BB934_08065, mico:GDR74_17395, upi:EJG51_007175, mtim:DIR46_18455, azr:CJ010_12065, mico:GDR74_16930, cfu:CFU_1446, masw:AM586_23275, abf:AMK58_13030, mico:GDR74_16180, xyl:ET495_09035, moc:BB934_05290, bof:FQV39_19380, ros:CTJ15_03975, cdq:BOQ54_15565, psd:DSC_01875, noh:G5V57_31515, pfla:Pflav_072520, smi:BN406_06727, arf:AR1Y2_2785, moc:BB934_10825, abac:LuPra_02141, moc:BB934_05300, aii:E4K63_02220, mico:GDR74_04040, moc:BB934_06590, moc:BB934_02480, hne:HNE_1365, mico:GDR74_16165

Subsystem: Streptomycin biosynthesis